One subsystem of SRR9205910.asm1 (Gibbons-Lab/2021_microbiome_course_data), a genome-scale metabolic model of an organism or community that the file does not name: 159 reactions and 48 genes.
The model file names no subsystems; reactions are grouped by the subsystem or pathway that their identifiers have in BiGG, VMH, KEGG or MetaCyc, so a group may be only a fragment of its pathway.

1. 1,2 diacylglycerol transport via flipping (periplasm to cytoplasm, n-C14:0)
   1,2-Diacyl-sn-glycerol (ditetradecanoyl, n-C14:0) [periplasm] → 1,2-Diacyl-sn-glycerol (ditetradecanoyl, n-C14:0) [cytosol]

2. 1,2 diacylglycerol transport via flipping (periplasm to cytoplasm, n-C16:0)
   1,2-Diacyl-sn-glycerol (dihexadecanoyl, n-C16:0) [periplasm] → 1,2-Diacyl-sn-glycerol (dihexadecanoyl, n-C16:0) [cytosol]

3. 1,2 diacylglycerol transport via flipping (periplasm to cytoplasm, n-C18:0)
   1,2-Diacyl-sn-glycerol (dioctadecanoyl, n-C18:0) [periplasm] → 1,2-Diacyl-sn-glycerol (dioctadecanoyl, n-C18:0) [cytosol]

4. 1,2 diacylglycerol transport via flipping (periplasm to cytoplasm, n-C18:1)
   1,2-Diacyl-sn-glycerol (dioctadec-11-enoyl, n-C18:1) [periplasm] → 1,2-Diacyl-sn-glycerol (dioctadec-11-enoyl, n-C18:1) [cytosol]

5. 1,4-alpha-D-glucan transport via ABC system (periplasm)
   1,4-alpha-D-glucan [periplasm] + ATP [cytosol] + H2O [cytosol] → 1,4-alpha-D-glucan [cytosol] + ADP [cytosol] + H+ [cytosol] + Phosphate [cytosol]

6. 2-Acyl-sn-glycero-3-phosphatidate (n-C14:1) transporter via facilitated diffusion (periplasm)
   2-tetradec-7-enoyl-sn-glycerol 3-phosphate [periplasm] → 2-tetradec-7-enoyl-sn-glycerol 3-phosphate [cytosol]

7. 2-Acyl-sn-glycero-3-phosphoethanolamine (n-C12:0) transporter via facilitated diffusion (periplasm)
   2-Acyl-sn-glycero-3-phosphoethanolamine (n-C12:0) [periplasm] → 2-Acyl-sn-glycero-3-phosphoethanolamine (n-C12:0) [cytosol]

8. 2-Acyl-sn-glycero-3-phosphoethanolamine (n-C14:0) transporter via facilitated diffusion (periplasm)
   2-Acyl-sn-glycero-3-phosphoethanolamine (n-C14:0) [periplasm] → 2-Acyl-sn-glycero-3-phosphoethanolamine (n-C14:0) [cytosol]

9. 2-Acyl-sn-glycero-3-phosphoethanolamine (n-C14:1) transporter via facilitated diffusion (periplasm)
   2-Acyl-sn-glycero-3-phosphoethanolamine (n-C14:1) [periplasm] → 2-Acyl-sn-glycero-3-phosphoethanolamine (n-C14:1) [cytosol]

10. 2-Acyl-sn-glycero-3-phosphoethanolamine (n-C16:0) transporter via facilitated diffusion (periplasm)
   2-Acyl-sn-glycero-3-phosphoethanolamine (n-C16:0) [periplasm] → 2-Acyl-sn-glycero-3-phosphoethanolamine (n-C16:0) [cytosol]
   Genes: k141_35_310

11. 2-Acyl-sn-glycero-3-phosphoethanolamine (n-C16:1) transporter via facilitated diffusion (periplasm)
   2-Acyl-sn-glycero-3-phosphoethanolamine (n-C16:1) [periplasm] → 2-Acyl-sn-glycero-3-phosphoethanolamine (n-C16:1) [cytosol]
   Genes: k141_35_310

12. 2-Acyl-sn-glycero-3-phosphoethanolamine (n-C18:0) transporter via facilitated diffusion (periplasm)
   2-Acyl-sn-glycero-3-phosphoethanolamine (n-C18:0) [periplasm] → 2-Acyl-sn-glycero-3-phosphoethanolamine (n-C18:0) [cytosol]
   Genes: k141_35_310

13. 2-Acyl-sn-glycero-3-phosphoethanolamine (n-C18:1) transporter via facilitated diffusion (periplasm)
   2-Acyl-sn-glycero-3-phosphoethanolamine (n-C18:1) [periplasm] → 2-Acyl-sn-glycero-3-phosphoethanolamine (n-C18:1) [cytosol]
   Genes: k141_35_310

14. 2-Acyl-sn-glycero-3-phosphoglycerol (n-C12:0) transporter via facilitated diffusion (periplasm)
   2-Acyl-sn-glycero-3-phosphoglycerol (n-C12:0) [periplasm] → 2-Acyl-sn-glycero-3-phosphoglycerol (n-C12:0) [cytosol]

15. 2-Acyl-sn-glycero-3-phosphoglycerol (n-C14:1) transporter via facilitated diffusion (periplasm)
   2-Acyl-sn-glycero-3-phosphoglycerol (n-C14:1) [periplasm] → 2-Acyl-sn-glycero-3-phosphoglycerol (n-C14:1) [cytosol]

16. 2-Acyl-sn-glycero-3-phosphoglycerol (n-C16:0) transporter via facilitated diffusion (periplasm)
   2-Acyl-sn-glycero-3-phosphoglycerol (n-C16:0) [periplasm] → 2-Acyl-sn-glycero-3-phosphoglycerol (n-C16:0) [cytosol]
   Genes: k141_35_310

17. 2-Acyl-sn-glycero-3-phosphoglycerol (n-C16:1) transporter via facilitated diffusion (periplasm)
   2-Acyl-sn-glycero-3-phosphoglycerol (n-C16:1) [periplasm] → 2-Acyl-sn-glycero-3-phosphoglycerol (n-C16:1) [cytosol]
   Genes: k141_35_310

18. 2-Acyl-sn-glycero-3-phosphoglycerol (n-C18:0) transporter via facilitated diffusion (periplasm)
   2-Acyl-sn-glycero-3-phosphoglycerol (n-C18:0) [periplasm] → 2-Acyl-sn-glycero-3-phosphoglycerol (n-C18:0) [cytosol]
   Genes: k141_35_310

19. 2-Acyl-sn-glycero-3-phosphoglycerol (n-C18:1) transporter via facilitated diffusion (periplasm)
   2-Acyl-sn-glycero-3-phosphoglycerol (n-C18:1) [periplasm] → 2-Acyl-sn-glycero-3-phosphoglycerol (n-C18:1) [cytosol]
   Genes: k141_35_310

20. D Glycerate 2 phosphate phosphate antiporter periplasm
   D-Glycerate 2-phosphate [periplasm] + Phosphate [cytosol] → D-Glycerate 2-phosphate [cytosol] + Phosphate [periplasm]
   Genes: k141_0_11

21. 3 Phospho D glycerate phosphate antiporter periplasm
   3-Phospho-D-glycerate [periplasm] + Phosphate [cytosol] → 3-Phospho-D-glycerate [cytosol] + Phosphate [periplasm]
   Genes: k141_0_11

22. Adenosine transport in via proton symport (periplasm)
   Adenosine [periplasm] + H+ [periplasm] → Adenosine [cytosol] + H+ [cytosol]
   Genes: k141_47_31

23. D-alanyl-D-alanine (DalaDala) transport via ABC system (periplasm)
   D-Alanyl-D-alanine [periplasm] + ATP [cytosol] + H2O [cytosol] → ADP [cytosol] + D-Alanyl-D-alanine [cytosol] + H+ [cytosol] + Phosphate [cytosol]
   Genes: k141_46_494

24. L-alanine transport via ABC system (periplasm)
   L-Alanine [periplasm] + ATP [cytosol] + H2O [cytosol] → ADP [cytosol] + L-Alanine [cytosol] + H+ [cytosol] + Phosphate [cytosol]
   Genes: k141_12_19 or (k141_12_19 and k141_48_179)

25. L-alanine transport in via sodium symport (periplasm)
   L-Alanine [periplasm] + Sodium [periplasm] → L-Alanine [cytosol] + Sodium [cytosol]
   Genes: k141_46_233

26. Ampicilin transport  periplasm
   Ampicillin [periplasm] → Ampicillin [cytosol]

27. L-aspartate transport via ABC system (periplasm), EC 3.6.3.21
   L-Aspartate [periplasm] + ATP [cytosol] + H2O [cytosol] → ADP [cytosol] + L-Aspartate [cytosol] + H+ [cytosol] + Phosphate [cytosol]
   Genes: k141_39_34 or k141_66_71

28. L-aspartate uptake via facillitated diffusion
   L-Aspartate [periplasm] ⇌ L-Aspartate [cytosol]
   Genes: k141_63_52

29. Calcium transport via ABC system (periplasm), EC 3.6.3.8
   ATP [cytosol] + Calcium [periplasm] + H2O [cytosol] → ADP [cytosol] + Calcium [cytosol] + H+ [cytosol] + Phosphate [cytosol]
   Genes: k141_1_181

30. Cadmium (Cd+2) transport out via proton antiport (periplasm)
   Cadmium [cytosol] + H+ [periplasm] + Potassium [periplasm] → Cadmium [periplasm] + H+ [cytosol] + Potassium [cytosol]
   Genes: k141_38_241 or k141_46_71 or (k141_35_22 and k141_38_241) or (k141_35_22 and k141_46_71)

31. L-Cysteinylglycine (Cys-Gly) transport via ABC system (periplasm)
   ATP [cytosol] + Cys Gly [periplasm] + H2O [cytosol] → ADP [cytosol] + Cys Gly [cytosol] + H+ [cytosol] + Phosphate [cytosol]
   Genes: k141_46_494

32. Choline transport via ABC system (periplasm)
   ATP [cytosol] + Choline [periplasm] + H2O [cytosol] → ADP [cytosol] + Choline [cytosol] + H+ [cytosol] + Phosphate [cytosol]
   Genes: k141_35_391 or k141_39_34

33. Chloramphenicol transport via diffusion  periplasm to cytosol
   Chloramphenicol [periplasm] → Chloramphenicol [cytosol]

34. CO2 transporter via diffusion (periplasm)
   CO2 [periplasm] ⇌ CO2 [cytosol]
   Genes: none (spontaneous)

35. Cobalt transport out via proton antiporter (periplasm)
   Co2+ [cytosol] + H+ [periplasm] + Potassium [periplasm] → Co2+ [periplasm] + H+ [cytosol] + Potassium [cytosol]
   Genes: k141_38_241 or k141_46_71 or (k141_35_22 and k141_38_241) or (k141_35_22 and k141_46_71)

36. Copper transport via ABC system (periplasm), EC 3.6.3.4
   ATP [cytosol] + Copper [periplasm] + H2O [cytosol] → ADP [cytosol] + Copper [cytosol] + H+ [cytosol] + Phosphate [cytosol]
   Genes: k141_46_93 or (k141_48_142 and k141_48_202)

37. Cytidine transport in via proton symport (periplasm)
   Cytidine [periplasm] + H+ [periplasm] → Cytidine [cytosol] + H+ [cytosol]
   Genes: k141_47_31

38. Deoxyadenosine transport in via proton symport (periplasm)
   Deoxyadenosine [periplasm] + H+ [periplasm] → Deoxyadenosine [cytosol] + H+ [cytosol]
   Genes: k141_47_31

39. D-alanine transport via ABC peptide transporter
   D-Alanine [periplasm] + ATP [cytosol] + H2O [cytosol] → ADP [cytosol] + D-Alanine [cytosol] + H+ [cytosol] + Phosphate [cytosol]
   Genes: k141_0_19 and k141_12_19

40. Deoxycytidine transport in via proton symport (periplasm)
   Deoxycytidine [periplasm] + H+ [periplasm] → Deoxycytidine [cytosol] + H+ [cytosol]
   Genes: k141_47_31

41. Deoxyguanosine transport in via proton symport (periplasm)
   Deoxyguanosine [periplasm] + H+ [periplasm] → Deoxyguanosine [cytosol] + H+ [cytosol]
   Genes: k141_47_31

42. Deoxyinosine transport in via proton symport (periplasm)
   Deoxyinosine [periplasm] + H+ [periplasm] → Deoxyinosine [cytosol] + H+ [cytosol]
   Genes: k141_47_31

43. Deoxyuridine transport in via proton symport (periplasm)
   Deoxyuridine [periplasm] + H+ [periplasm] → Deoxyuridine [cytosol] + H+ [cytosol]
   Genes: k141_47_31

44. Fructose-6-phosphate transport via phosphate antiport (periplasm)
   D-Fructose 6-phosphate [periplasm] + 2 Phosphate [cytosol] → D-Fructose 6-phosphate [cytosol] + 2 Phosphate [periplasm]
   Genes: k141_0_11

45. Fatty-acid--CoA ligase (pentanoate / valerate transport via vectoral Co-A coupling)
   ATP [cytosol] + Coenzyme A [cytosol] + H+ [periplasm] + Pentanoate [periplasm] → AMP [cytosol] + H+ [cytosol] + Diphosphate [cytosol] + Pentanoyl-CoA [cytosol]
   Genes: k141_1_140 or k141_48_73

46. Formaldehyde transport via diffusion (periplasm)
   Formaldehyde [periplasm] ⇌ Formaldehyde [cytosol]
   Genes: none (spontaneous)

47. Iron (III) transport via ABC system (GTP) (periplasm)
   Iron (Fe3+) [periplasm] + GTP [cytosol] + H2O [cytosol] → Iron (Fe3+) [cytosol] + GDP [cytosol] + H+ [cytosol] + Phosphate [cytosol]
   Genes: k141_39_44

48. Enterochelin transport2 via ABC system periplasm
   ATP [cytosol] + Enterochelin [cytosol] + H2O [cytosol] → ADP [cytosol] + Enterochelin [periplasm] + H+ [cytosol] + Phosphate [cytosol]
   Genes: k141_0_94

49. Fumarate transport via diffusion in (periplasm)
   Fumarate [periplasm] ⇌ Fumarate [cytosol]
   Genes: k141_63_52

50. Glucose-6-phosphate transport via phosphate antiport (periplasm)
   D-Glucose 6-phosphate [periplasm] + 2 Phosphate [cytosol] → D-Glucose 6-phosphate [cytosol] + 2 Phosphate [periplasm]
   Genes: k141_0_11

51. D-galactose transport in via proton symport (periplasm)
   D-Galactose [periplasm] + H+ [periplasm] → D-Galactose [cytosol] + H+ [cytosol]
   Genes: k141_46_205

52. D-Glucosamine 6-phosphate transport via phosphate antiport (periplasm)
   D-Glucosamine 6-phosphate [periplasm] + 2 Phosphate [cytosol] → D-Glucosamine 6-phosphate [cytosol] + 2 Phosphate [periplasm]
   Genes: k141_0_11

53. D-glucuronate transport via proton symport, reversible (periplasm)
   D-Glucuronate [periplasm] + H+ [periplasm] → D-Glucuronate [cytosol] + H+ [cytosol]
   Genes: k141_35_292

54. D-glucose transport in via proton symport (periplasm)
   D-Glucose [periplasm] + H+ [periplasm] → D-Glucose [cytosol] + H+ [cytosol]
   Genes: k141_46_205

55. L-glutamine transport via ABC system (periplasm), EC 3.6.3.21
   ATP [cytosol] + L-Glutamine [periplasm] + H2O [cytosol] → ADP [cytosol] + L-Glutamine [cytosol] + H+ [cytosol] + Phosphate [cytosol]
   Genes: k141_39_34 or k141_66_71

56. L-glutamate transport via ABC system (periplasm), EC 3.6.3.21
   ATP [cytosol] + L-Glutamate [periplasm] + H2O [cytosol] → ADP [cytosol] + L-Glutamate [cytosol] + H+ [cytosol] + Phosphate [cytosol]
   Genes: k141_39_34 or k141_66_71

57. Glycerol-3-phosphate : phosphate antiporter (periplasm)
   Glycerol 3-phosphate [periplasm] + Phosphate [cytosol] → Glycerol 3-phosphate [cytosol] + Phosphate [periplasm]
   Genes: k141_0_11

58. Glycerol transport via channel (periplasm)
   Glycerol [cytosol] ⇌ Glycerol [periplasm]
   Genes: none (spontaneous)

59. Guanosine transport in via proton symport (periplasm)
   Guanosine [periplasm] + H+ [periplasm] → Guanosine [cytosol] + H+ [cytosol]
   Genes: k141_47_31

60. Glutathione export via ABC system (cytoplasm to periplasm)
   ATP [cytosol] + Reduced glutathione [cytosol] + H2O [cytosol] → ADP [cytosol] + Reduced glutathione [periplasm] + H+ [cytosol] + Phosphate [cytosol]
   Genes: k141_0_94

61. H2O transport via diffusion (periplasm)
   H2O [periplasm] ⇌ H2O [cytosol]
   Genes: none (spontaneous)

62. Hydrogen transport diffusion (periplasm)
   Hydrogen [periplasm] ⇌ Hydrogen [cytosol]
   Genes: none (spontaneous)

63. Mercury  Hg2  transport via diffusion  periplasm to cytoplasm
   Mercury charged 2 [periplasm] → Mercury charged 2 [cytosol]

64. H+/K+ gastric/non-gastric P-ATPase and ABC ATPase (periplasm), EC 3.6.3.10, 3.6.3.12
   ATP [cytosol] + H2O [cytosol] + Potassium [periplasm] → ADP [cytosol] + H+ [periplasm] + Potassium [cytosol] + Phosphate [cytosol]
   Genes: k141_46_197 and k141_46_198 and k141_46_199

65. L-isoleucine transport via ABC system (periplasm)
   ATP [cytosol] + H2O [cytosol] + L-Isoleucine [periplasm] → ADP [cytosol] + H+ [cytosol] + L-Isoleucine [cytosol] + Phosphate [cytosol]
   Genes: k141_12_19 or k141_48_179 or k141_66_71 or (k141_0_19 and k141_12_19) or (k141_12_19 and k141_48_179)

66. Indole transport via proton symport, irreversible (periplasm)
   H+ [periplasm] + Indole [periplasm] → H+ [cytosol] + Indole [cytosol]
   Genes: k141_39_47 or k141_48_119 or (k141_39_47 and k141_46_71) or (k141_46_71 and k141_48_119)

67. Inosine transport in via proton symport (periplasm)
   H+ [periplasm] + Inosine [periplasm] → H+ [cytosol] + Inosine [cytosol]
   Genes: k141_47_31

68. Lactose transport via proton aniport (periplasm)
   H+ [periplasm] + Lactose [cytosol] → H+ [cytosol] + Lactose [periplasm]
   Genes: k141_66_79

69. L-leucine transport via ABC system (periplasm)
   ATP [cytosol] + H2O [cytosol] + L-Leucine [periplasm] → ADP [cytosol] + H+ [cytosol] + L-Leucine [cytosol] + Phosphate [cytosol]
   Genes: k141_12_19 or k141_48_179 or k141_66_71 or (k141_0_19 and k141_12_19) or (k141_12_19 and k141_48_179)

70. L-lysine transport via ABC system (periplasm), EC 3.6.3.21
   ATP [cytosol] + H2O [cytosol] + L-Lysine [periplasm] → ADP [cytosol] + H+ [cytosol] + L-Lysine [cytosol] + Phosphate [cytosol]
   Genes: k141_66_71

71. L-Lyxose transport via proton symport (periplasm)
   H+ [periplasm] + L-Lyxose [periplasm] → H+ [cytosol] + L-Lyxose [cytosol]
   Genes: k141_35_255

72. Mannose-6-phosphate transport via phosphate antiport (periplasm)
   D-Mannose 6-phosphate [periplasm] + 2 Phosphate [cytosol] → D-Mannose 6-phosphate [cytosol] + 2 Phosphate [periplasm]
   Genes: k141_0_11

73. Methanol reversible transport via diffusion (periplasm)
   Methanol [periplasm] ⇌ Methanol [cytosol]
   Genes: none (spontaneous)

74. L-methionine transport via ABC system (periplasm)
   ATP [cytosol] + H2O [cytosol] + L-Methionine [periplasm] → ADP [cytosol] + H+ [cytosol] + L-Methionine [cytosol] + Phosphate [cytosol]
   Genes: k141_35_460 or k141_38_202 or k141_66_71

75. Magnesium transport in via proton symport (periplasm)
   H+ [periplasm] + Magnesium [periplasm] → H+ [cytosol] + Magnesium [cytosol]
   Genes: k141_35_434

76. Manganese (Mn+2) transport in via proton symport (periplasm)
   H+ [periplasm] + Manganese [periplasm] → H+ [cytosol] + Manganese [cytosol]
   Genes: k141_48_202 or k141_63_17

77. Passive diffusion
   M-Xylene [periplasm] ⇌ M-Xylene [cytosol]

78. Ammonia transport out via proton antiport
   H+ [periplasm] + Ammonium [cytosol] → H+ [cytosol] + Ammonium [periplasm]
   Genes: k141_41_14

79. Nickel transport out via antiport (periplasm)
   H+ [periplasm] + Potassium [periplasm] + Nickel [cytosol] → H+ [cytosol] + Potassium [cytosol] + Nickel [periplasm]
   Genes: k141_38_241 or k141_46_71 or (k141_35_22 and k141_38_241) or (k141_35_22 and k141_46_71)

80. Phosphatidate transport via ABC system (n-C12:0, periplasm)
   ATP [cytosol] + H2O [cytosol] + 1,2-didodecanoyl-sn-glycerol 3-phosphate [cytosol] → ADP [cytosol] + H+ [cytosol] + 1,2-didodecanoyl-sn-glycerol 3-phosphate [periplasm] + Phosphate [cytosol]
   Genes: k141_0_94

81. Phosphatidate transport via ABC system (n-C14:0, periplasm)
   ATP [cytosol] + H2O [cytosol] + 1,2-ditetradecanoyl-sn-glycerol 3-phosphate [cytosol] → ADP [cytosol] + H+ [cytosol] + 1,2-ditetradecanoyl-sn-glycerol 3-phosphate [periplasm] + Phosphate [cytosol]
   Genes: k141_0_94

82. Phosphatidate transport via ABC system (n-C14:1, periplasm)
   ATP [cytosol] + H2O [cytosol] + 1,2-ditetradec-7-enoyl-sn-glycerol 3-phosphate [cytosol] → ADP [cytosol] + H+ [cytosol] + 1,2-ditetradec-7-enoyl-sn-glycerol 3-phosphate [periplasm] + Phosphate [cytosol]
   Genes: k141_0_94

83. Phosphatidate transport via ABC system (n-C16:0, periplasm)
   ATP [cytosol] + H2O [cytosol] + 1,2-dihexadecanoyl-sn-glycerol 3-phosphate [cytosol] → ADP [cytosol] + H+ [cytosol] + 1,2-dihexadecanoyl-sn-glycerol 3-phosphate [periplasm] + Phosphate [cytosol]
   Genes: k141_0_94

84. Phosphatidate transport via ABC system (n-C16:1, periplasm)
   ATP [cytosol] + H2O [cytosol] + 1,2-dihexadec-9-enoyl-sn-glycerol 3-phosphate [cytosol] → ADP [cytosol] + H+ [cytosol] + 1,2-dihexadec-9-enoyl-sn-glycerol 3-phosphate [periplasm] + Phosphate [cytosol]
   Genes: k141_0_94

85. Phosphatidate transport via ABC system (n-C18:0, periplasm)
   ATP [cytosol] + H2O [cytosol] + 1,2-dioctadecanoyl-sn-glycerol 3-phosphate [cytosol] → ADP [cytosol] + H+ [cytosol] + 1,2-dioctadecanoyl-sn-glycerol 3-phosphate [periplasm] + Phosphate [cytosol]
   Genes: k141_0_94

86. Phosphatidate transport via ABC system (n-C18:1, periplasm)
   ATP [cytosol] + H2O [cytosol] + 1,2-dioctadec-11-enoyl-sn-glycerol 3-phosphate [cytosol] → ADP [cytosol] + H+ [cytosol] + 1,2-dioctadec-11-enoyl-sn-glycerol 3-phosphate [periplasm] + Phosphate [cytosol]
   Genes: k141_0_94

87. Phosphatidylethanolamine transport via ABC system (n-C12:0, periplasm)
   ATP [cytosol] + H2O [cytosol] + Phosphatidylethanolamine (didodecanoyl, n-C12:0) [cytosol] → ADP [cytosol] + H+ [cytosol] + Phosphatidylethanolamine (didodecanoyl, n-C12:0) [periplasm] + Phosphate [cytosol]
   Genes: k141_0_94

88. Phosphatidylethanolamine transport via ABC system (n-C14:0, periplasm)
   ATP [cytosol] + H2O [cytosol] + Phosphatidylethanolamine (ditetradecanoyl, n-C14:0) [cytosol] → ADP [cytosol] + H+ [cytosol] + Phosphatidylethanolamine (ditetradecanoyl, n-C14:0) [periplasm] + Phosphate [cytosol]
   Genes: k141_0_94

89. Phosphatidylethanolamine transport via ABC system (n-C14:1, periplasm)
   ATP [cytosol] + H2O [cytosol] + Phosphatidylethanolamine (ditetradec-7-enoyl, n-C14:1) [cytosol] → ADP [cytosol] + H+ [cytosol] + Phosphatidylethanolamine (ditetradec-7-enoyl, n-C14:1) [periplasm] + Phosphate [cytosol]
   Genes: k141_0_94

90. Phosphatidylethanolamine transport via ABC system (n-C16:0, periplasm)
   ATP [cytosol] + H2O [cytosol] + Phosphatidylethanolamine (dihexadecanoyl, n-C16:0) [cytosol] → ADP [cytosol] + H+ [cytosol] + Phosphatidylethanolamine (dihexadecanoyl, n-C16:0) [periplasm] + Phosphate [cytosol]
   Genes: k141_0_94

91. Phosphatidylethanolamine transport via ABC system (n-C16:1, periplasm)
   ATP [cytosol] + H2O [cytosol] + Phosphatidylethanolamine (dihexadec-9enoyl, n-C16:1) [cytosol] → ADP [cytosol] + H+ [cytosol] + Phosphatidylethanolamine (dihexadec-9enoyl, n-C16:1) [periplasm] + Phosphate [cytosol]
   Genes: k141_0_94

92. Phosphatidylethanolamine transport via ABC system (n-C18:0, periplasm)
   ATP [cytosol] + H2O [cytosol] + Phosphatidylethanolamine (dioctadecanoyl, n-C18:0) [cytosol] → ADP [cytosol] + H+ [cytosol] + Phosphatidylethanolamine (dioctadecanoyl, n-C18:0) [periplasm] + Phosphate [cytosol]
   Genes: k141_0_94

93. Phosphatidylethanolamine transport via ABC system (n-C18:1, periplasm)
   ATP [cytosol] + H2O [cytosol] + Phosphatidylethanolamine (dioctadec-11-enoyl, n-C18:1) [cytosol] → ADP [cytosol] + H+ [cytosol] + Phosphatidylethanolamine (dioctadec-11-enoyl, n-C18:1) [periplasm] + Phosphate [cytosol]
   Genes: k141_0_94

94. Phosphoenolpyruvate phosphate antiporter periplasm
   Phosphoenolpyruvate [periplasm] + Phosphate [cytosol] → Phosphoenolpyruvate [cytosol] + Phosphate [periplasm]
   Genes: k141_0_11

95. N-Acetyl-D-glucosamine transport via PEP:Pyr PTS  (periplasm)
   N-Acetyl-D-glucosamine [periplasm] + Phosphoenolpyruvate [cytosol] → N-Acetyl-D-glucosamine 6-phosphate [cytosol] + Pyruvate [cytosol]
   Genes: k141_39_61 or (k141_39_61 and k141_39_62)

96. N-acetylmuramate transport via PEP:Pyr PTS (periplasm)
   N-Acetylmuramate [periplasm] + Phosphoenolpyruvate [cytosol] → N-acetylmuramate 6-phosphate [cytosol] + Pyruvate [cytosol]
   Genes: k141_39_61 and k141_39_62

97. Cellobiose transport via PEPPyr PTS
   Cellobiose [extracellular space] + Phosphoenolpyruvate [cytosol] → 6-Phospho-beta-D-glucosyl-(1,4)-D-glucose [cytosol] + Pyruvate [cytosol]
   Genes: k141_39_62 or (k141_39_61 and k141_39_62)

98. Fructose transport via PEP:Pyr PTS (f6p generating) (periplasm)
   D-Fructose [periplasm] + Phosphoenolpyruvate [cytosol] → D-Fructose 6-phosphate [cytosol] + Pyruvate [cytosol]
   Genes: k141_39_61 or (k141_39_61 and k141_39_62)

99. D-fructose transport via PEP:Pyr PTS (periplasm)
   D-Fructose [periplasm] + Phosphoenolpyruvate [cytosol] → D-Fructose 1-phosphate [cytosol] + Pyruvate [cytosol]
   Genes: k141_39_62 or (k141_39_60 and k141_39_61) or (k141_39_60 and k141_39_61 and k141_39_62)

100. D-glucose transport via PEP:Pyr PTS (periplasm)
   D-Glucose [periplasm] + Phosphoenolpyruvate [cytosol] → D-Glucose 6-phosphate [cytosol] + Pyruvate [cytosol]
   Genes: k141_39_61 or (k141_39_61 and k141_39_62)

101. Mannitol transport via PEP:Pyr PTS (periplasm)
   D-Mannitol [periplasm] + Phosphoenolpyruvate [cytosol] → D-Mannitol 1-phosphate [cytosol] + Pyruvate [cytosol]
   Genes: (k141_39_60 and k141_39_61) or (k141_39_61 and k141_39_62) or (k141_39_60 and k141_39_61 and k141_39_62)

102. Phosphatidylglycerol transport via ABC system (n-C12:0, periplasm)
   ATP [cytosol] + H2O [cytosol] + Phosphatidylglycerol (didodecanoyl, n-C12:0) [cytosol] → ADP [cytosol] + H+ [cytosol] + Phosphatidylglycerol (didodecanoyl, n-C12:0) [periplasm] + Phosphate [cytosol]
   Genes: k141_0_94

103. Phosphatidylglycerol transport via ABC system (n-C14:0, periplasm)
   ATP [cytosol] + H2O [cytosol] + Phosphatidylglycerol (ditetradecanoyl, n-C14:0) [cytosol] → ADP [cytosol] + H+ [cytosol] + Phosphatidylglycerol (ditetradecanoyl, n-C14:0) [periplasm] + Phosphate [cytosol]
   Genes: k141_0_94

104. Phosphatidylglycerol transport via ABC system (n-C14:1, periplasm)
   ATP [cytosol] + H2O [cytosol] + Phosphatidylglycerol (ditetradec-7-enoyl, n-C14:1) [cytosol] → ADP [cytosol] + H+ [cytosol] + Phosphatidylglycerol (ditetradec-7-enoyl, n-C14:1) [periplasm] + Phosphate [cytosol]
   Genes: k141_0_94

105. Phosphatidylglycerol transport via ABC system (n-C16:0, periplasm)
   ATP [cytosol] + H2O [cytosol] + Phosphatidylglycerol (dihexadecanoyl, n-C16:0) [cytosol] → ADP [cytosol] + H+ [cytosol] + Phosphatidylglycerol (dihexadecanoyl, n-C16:0) [periplasm] + Phosphate [cytosol]
   Genes: k141_0_94

106. Phosphatidylglycerol transport via ABC system (n-C16:1, periplasm)
   ATP [cytosol] + H2O [cytosol] + Phosphatidylglycerol (dihexadec-9-enoyl, n-C16:1) [cytosol] → ADP [cytosol] + H+ [cytosol] + Phosphatidylglycerol (dihexadec-9-enoyl, n-C16:1) [periplasm] + Phosphate [cytosol]
   Genes: k141_0_94

107. Phosphatidylglycerol transport via ABC system (n-C18:0, periplasm)
   ATP [cytosol] + H2O [cytosol] + Phosphatidylglycerol (dioctadecanoyl, n-C18:0) [cytosol] → ADP [cytosol] + H+ [cytosol] + Phosphatidylglycerol (dioctadecanoyl, n-C18:0) [periplasm] + Phosphate [cytosol]
   Genes: k141_0_94

108. Phosphatidylglycerol transport via ABC system (n-C18:1, periplasm)
   ATP [cytosol] + H2O [cytosol] + Phosphatidylglycerol (dioctadec-11-enoyl, n-C18:1) [cytosol] → ADP [cytosol] + H+ [cytosol] + Phosphatidylglycerol (dioctadec-11-enoyl, n-C18:1) [periplasm] + Phosphate [cytosol]
   Genes: k141_0_94

109. Phosphatidylglycerophosphate transport via ABC system (n-C12:0, periplasm)
   ATP [cytosol] + H2O [cytosol] + Phosphatidylglycerophosphate (didodecanoyl, n-C12:0) [cytosol] → ADP [cytosol] + H+ [cytosol] + Phosphatidylglycerophosphate (didodecanoyl, n-C12:0) [periplasm] + Phosphate [cytosol]
   Genes: k141_0_94

110. Phosphatidylglycerophosphate transport via ABC system (n-C14:0, periplasm)
   ATP [cytosol] + H2O [cytosol] + Phosphatidylglycerophosphate (ditetradecanoyl, n-C14:0) [cytosol] → ADP [cytosol] + H+ [cytosol] + Phosphatidylglycerophosphate (ditetradecanoyl, n-C14:0) [periplasm] + Phosphate [cytosol]
   Genes: k141_0_94

111. Phosphatidylglycerophosphate transport via ABC system (n-C14:1, periplasm)
   ATP [cytosol] + H2O [cytosol] + Phosphatidylglycerophosphate (ditetradec-7-enoyl, n-C14:1) [cytosol] → ADP [cytosol] + H+ [cytosol] + Phosphatidylglycerophosphate (ditetradec-7-enoyl, n-C14:1) [periplasm] + Phosphate [cytosol]
   Genes: k141_0_94

112. Phosphatidylglycerophosphate transport via ABC system (n-C16:0, periplasm)
   ATP [cytosol] + H2O [cytosol] + Phosphatidylglycerophosphate (dihexadecanoyl, n-C16:0) [cytosol] → ADP [cytosol] + H+ [cytosol] + Phosphatidylglycerophosphate (dihexadecanoyl, n-C16:0) [periplasm] + Phosphate [cytosol]
   Genes: k141_0_94

113. Phosphatidylglycerophosphate transport via ABC system (n-C16:1, periplasm)
   ATP [cytosol] + H2O [cytosol] + Phosphatidylglycerophosphate (dihexadec-9-enoyl, n-C16:1) [cytosol] → ADP [cytosol] + H+ [cytosol] + Phosphatidylglycerophosphate (dihexadec-9-enoyl, n-C16:1) [periplasm] + Phosphate [cytosol]
   Genes: k141_0_94

114. Phosphatidylglycerophosphate transport via ABC system (n-C18:0, periplasm)
   ATP [cytosol] + H2O [cytosol] + Phosphatidylglycerophosphate (dioctadecanoyl, n-C18:0) [cytosol] → ADP [cytosol] + H+ [cytosol] + Phosphatidylglycerophosphate (dioctadecanoyl, n-C18:0) [periplasm] + Phosphate [cytosol]
   Genes: k141_0_94

115. Phosphatidylglycerophosphate transport via ABC system (n-C18:1, periplasm)
   ATP [cytosol] + H2O [cytosol] + Phosphatidylglycerophosphate (dioctadec-11-enoyl, n-C18:1) [cytosol] → ADP [cytosol] + H+ [cytosol] + Phosphatidylglycerophosphate (dioctadec-11-enoyl, n-C18:1) [periplasm] + Phosphate [cytosol]
   Genes: k141_0_94

116. Protoheme transport via ABC system  periplasm to cytosol
   ATP [cytosol] + H2O [cytosol] + Protoheme [periplasm] → ADP [cytosol] + H+ [cytosol] + Protoheme [cytosol] + Phosphate [cytosol]
   Genes: k141_46_355

117. Phosphate transport in via three Na+ symporter (periplasm)
   3 Sodium [periplasm] + Phosphate [periplasm] → 3 Sodium [cytosol] + Phosphate [cytosol]

118. Inorganic diphosphatase (one proton translocation) (periplasm), EC 3.6.1.1
   H2O [cytosol] + Diphosphate [cytosol] → H+ [periplasm] + 2 Phosphate [cytosol]
   Genes: k141_38_46

119. L-Prolinylglycine (Pro-Gly) transport via ABC system (periplasm)
   ATP [cytosol] + H2O [cytosol] + L-Prolinylglycine [periplasm] → ADP [cytosol] + H+ [cytosol] + Phosphate [cytosol] + L-Prolinylglycine [cytosol]
   Genes: k141_46_494

120. Putrescine transport via ABC system (periplasm), EC 3.6.3.31
   ATP [cytosol] + H2O [cytosol] + Putrescine [periplasm] → ADP [cytosol] + H+ [cytosol] + Phosphate [cytosol] + Putrescine [cytosol]
   Genes: k141_0_15 or k141_39_34

121. P methyltoluene passive diffusion
   P-methyltoluene [periplasm] → P-methyltoluene [cytosol]

122. R 3 Hydroxy acid transport diffusion C50   periplasm
   3 Hydroxypentanoic acid [periplasm] ⇌ 3 Hydroxypentanoic acid [cytosol]

123. L-rhamnose transport via proton symport (periplasm)
   H+ [periplasm] + L-Rhamnose [periplasm] → H+ [cytosol] + L-Rhamnose [cytosol]
   Genes: k141_35_255

124. Salmochelin S4 transport via ABC system periplasm
   ATP [cytosol] + H2O [cytosol] + Salmochelin-S4 [cytosol] → ADP [cytosol] + H+ [cytosol] + Phosphate [cytosol] + Salmochelin-S4 [periplasm]
   Genes: k141_0_94

125. Sulfite transport via ABC system (periplasm)
   ATP [cytosol] + H2O [cytosol] + Sulfite [periplasm] → ADP [cytosol] + H+ [cytosol] + Phosphate [cytosol] + Sulfite [cytosol]
   Genes: k141_38_202 or k141_46_494

126. Spermidine transport via ABC system (periplasm), EC 3.6.3.31
   ATP [cytosol] + H2O [cytosol] + Spermidine [periplasm] → ADP [cytosol] + H+ [cytosol] + Phosphate [cytosol] + Spermidine [cytosol]
   Genes: k141_39_34

127. Succinate transport via diffusion in (periplasm)
   Succinate [periplasm] ⇌ Succinate [cytosol]
   Genes: k141_63_52

128. Thymidine transport in via proton symport (periplasm)
   H+ [periplasm] + Thymidine [periplasm] → H+ [cytosol] + Thymidine [cytosol]
   Genes: k141_47_31

129. L-threonine transport via ABC system (periplasm)
   ATP [cytosol] + H2O [cytosol] + L-Threonine [periplasm] → ADP [cytosol] + H+ [cytosol] + Phosphate [cytosol] + L-Threonine [cytosol]
   Genes: k141_12_19 or k141_48_179 or (k141_12_19 and k141_48_179)

130. Trinitrotoluene transport via diffusion  periplasm to cytosol  irreversible
   2 4 6 Trinitrotoluene [periplasm] → 2 4 6 Trinitrotoluene [cytosol]

131. Toluene transport via diffusion
   Toluene [periplasm] → Toluene [cytosol]

132. Tetracycline transport
   H+ [periplasm] + Tetracycline [periplasm] → H+ [cytosol] + Tetracycline [cytosol]

133. Urea transport via facilitate diffusion (periplasm)
   Urea [periplasm] ⇌ Urea [cytosol]

134. Uridine transport in via proton symport (periplasm)
   H+ [periplasm] + Uridine [periplasm] → H+ [cytosol] + Uridine [cytosol]
   Genes: k141_47_31

135. L-valine transport via ABC system (periplasm)
   ATP [cytosol] + H2O [cytosol] + L-Valine [periplasm] → ADP [cytosol] + H+ [cytosol] + Phosphate [cytosol] + L-Valine [cytosol]
   Genes: k141_12_19 or k141_48_179 or k141_66_71 or (k141_0_19 and k141_12_19) or (k141_12_19 and k141_48_179)

136. Xanthosine transport via proton symport (periplasm)
   H+ [periplasm] + Xanthosine [periplasm] → H+ [cytosol] + Xanthosine [cytosol]
   Genes: k141_47_31

137. D-xylose transport in via proton symport (periplasm)
   H+ [periplasm] + D-Xylose [periplasm] → H+ [cytosol] + D-Xylose [cytosol]
   Genes: k141_46_205

138. Zinc transport out via antiport (periplasm)
   H+ [periplasm] + Potassium [periplasm] + Zinc [cytosol] → H+ [cytosol] + Potassium [cytosol] + Zinc [periplasm]
   Genes: k141_38_241 or k141_46_71 or (k141_35_22 and k141_38_241) or (k141_35_22 and k141_46_71)

139. L-arabinose transport via ABC system (periplasm), EC 3.6.3.17
   L-Arabinose [periplasm] + ATP [cytosol] + H2O [cytosol] → ADP [cytosol] + L-Arabinose [cytosol] + H+ [cytosol] + Phosphate [cytosol]
   Genes: k141_0_19

140. L-arabinose transport via proton antiport (periplasm)
   L-Arabinose [cytosol] + H+ [periplasm] → L-Arabinose [periplasm] + H+ [cytosol]
   Genes: k141_66_79

141. L-arabinose transport via proton symport (periplasm)
   L-Arabinose [periplasm] + H+ [periplasm] → L-Arabinose [cytosol] + H+ [cytosol]
   Genes: k141_41_19 or k141_46_205

142. Chromate transport via ABC system (periplasm)
   ATP [cytosol] + Chromate [periplasm] + H2O [cytosol] → ADP [cytosol] + Chromate [cytosol] + H+ [cytosol] + Phosphate [cytosol]
   Genes: k141_38_202 or k141_46_494

143. Chromate transport out via proton antiport (cytoplasm to periplasm)
   Chromate [cytosol] + H+ [periplasm] → Chromate [periplasm] + H+ [cytosol]
   Genes: k141_45_12 and k141_45_13

144. L-cysteine export via ABC system (cytoplasm to periplasm), EC 3.6.3.21
   ATP [cytosol] + L-Cysteine [cytosol] + H2O [cytosol] → ADP [cytosol] + L-Cysteine [periplasm] + H+ [cytosol] + Phosphate [cytosol]
   Genes: k141_0_94

145. L-cysteine uptake via ABC system (periplasm), EC 3.6.3.21
   ATP [cytosol] + L-Cysteine [periplasm] + H2O [cytosol] → ADP [cytosol] + L-Cysteine [cytosol] + H+ [cytosol] + Phosphate [cytosol]
   Genes: k141_35_460

146. L-cysteine export via facilitated transport
   L-Cysteine [cytosol] → L-Cysteine [periplasm]
   Genes: k141_38_208

147. D-arabinose transport via ABC system (periplasm)
   D Arabinose [periplasm] + ATP [cytosol] + H2O [cytosol] → ADP [cytosol] + D Arabinose [cytosol] + H+ [cytosol] + Phosphate [cytosol]
   Genes: k141_0_19

148. D-arabinose transport via proton antiport (periplasm)
   D Arabinose [cytosol] + H+ [periplasm] → D Arabinose [periplasm] + H+ [cytosol]
   Genes: k141_66_79

149. D-arabinose transport via proton symport (periplasm)
   D Arabinose [periplasm] + H+ [periplasm] → D Arabinose [cytosol] + H+ [cytosol]
   Genes: k141_41_19 or k141_46_205

150. Iron (II) transport via ABC system (GTP) (periplasm)
   Fe2+ [periplasm] + GTP [cytosol] + H2O [cytosol] → Fe2+ [cytosol] + GDP [cytosol] + H+ [cytosol] + Phosphate [cytosol]
   Genes: k141_39_44

151. Iron(II) transport out via antiport (periplasm)
   Fe2+ [cytosol] + H+ [periplasm] + Potassium [periplasm] → Fe2+ [periplasm] + H+ [cytosol] + Potassium [cytosol]
   Genes: k141_38_241 or k141_46_71 or (k141_35_22 and k141_38_241) or (k141_35_22 and k141_46_71)

152. Formate transport via proton symport (uptake only, periplasm)
   Formate [periplasm] + H+ [periplasm] → Formate [cytosol] + H+ [cytosol]
   Genes: k141_38_169

153. Formate transport via diffusion (cytoplasm to periplasm)
   Formate [cytosol] → Formate [periplasm]
   Genes: k141_38_169

154. Glycine betaine transport via ABC system (periplasm)
   ATP [cytosol] + Glycine betaine [periplasm] + H2O [cytosol] → ADP [cytosol] + Glycine betaine [cytosol] + H+ [cytosol] + Phosphate [cytosol]
   Genes: k141_12_19 or k141_35_391 or k141_39_34

155. Glycine betaine transport via proton antiport (periplasm)
   Glycine betaine [cytosol] + H+ [periplasm] → Glycine betaine [periplasm] + H+ [cytosol]

156. Glycine transport in via sodium symport (periplasm)
   Glycine [periplasm] + Sodium [periplasm] → Glycine [cytosol] + Sodium [cytosol]
   Genes: k141_46_233

157. Glycine transport via facillitated diffusion
   Glycine [cytosol] ⇌ Glycine [periplasm]

158. Melibiose transport in via symport (periplasm)
   H+ [periplasm] + Melibiose [periplasm] → H+ [cytosol] + Melibiose [cytosol]

159. Melibiose transport in via antiport (periplasm)
   H+ [periplasm] + Melibiose [cytosol] → H+ [cytosol] + Melibiose [periplasm]
   Genes: k141_66_79

Genes: k141_35_310, k141_0_11, k141_39_61, k141_39_62, k141_47_31, k141_46_494, k141_12_19, k141_48_179, k141_46_233, k141_0_19, k141_41_19, k141_46_205, k141_66_79, k141_39_34, k141_66_71, k141_63_52, k141_1_181, k141_38_241, k141_46_71, k141_35_22, k141_35_391, k141_38_202, k141_45_12, k141_45_13, k141_46_93, k141_48_142, k141_48_202, k141_0_94, k141_35_460, k141_38_208, k141_1_140, k141_48_73, k141_39_44, k141_38_169, k141_39_60, k141_35_292, k141_46_197, k141_46_198, k141_46_199, k141_39_47, k141_48_119, k141_35_255, k141_35_434, k141_63_17, k141_41_14, k141_46_355, k141_38_46, k141_0_15

Subsystem: Transport, Inner Membrane